Path2Models BMID000000140467: Citrate cycle (TCA cycle)
Organism: Marinomonas mediterranea (strain ATCC 700492 / JCM 21426 / NBRC 103028 / MMB-1)
26 reactions and 32 genes.
The model assigns no subsystems; reactions are grouped by the KEGG pathway of their KEGG reaction, so a group may be only a fragment of its pathway. Arrows are two-way because the pipeline did not curate directions.

1. oxalosuccinate carboxy-lyase (2-oxoglutarate-forming), EC 1.1.1.41, 1.1.1.42, 4.1.1.-
   H(+) + oxalatosuccinate(3-) ⇌ CO(2) + 2-oxoglutarate  (intracellular)
   Genes: Marme_1336 or MetaCyc_GCPW_1368_MONOMER

2. R00621, EC 1.2.4.2
   2 H(+) + 2-oxoglutarate + Thiamine diphosphate ⇌ CO(2) + 3-Carboxy-1-hydroxypropyl-ThPP  (intracellular)
   Genes: Marme_1513 or Marme_0067 or Marme_1514 or Marme_1515

3. R03316, EC 1.2.4.2
   [Dihydrolipoyllysine-residue succinyltransferase] S-succinyldihydrolipoyllysine + Thiamine diphosphate ⇌ 3-Carboxy-1-hydroxypropyl-ThPP + Enzyme N6-(lipoyl)lysine  (intracellular)
   Genes: Marme_1513 or Marme_0067 or Marme_1514 or Marme_1515

4. R03270, EC 1.2.4.1
   H(+) + [Dihydrolipoyllysine-residue acetyltransferase] S-acetyldihydrolipoyllysine + Thiamine diphosphate ⇌ 2-Hydroxyethyl-ThPP + Enzyme N6-(lipoyl)lysine  (intracellular)
   Genes: Marme_2041 or Marme_0067 or Marme_1515 or Marme_2042

5. pyruvate:thiamin diphosphate acetaldehydetransferase (decarboxylating), EC 1.2.4.1, 2.2.1.6, 4.1.1.1
   H(+) + H(+) + pyruvate + Thiamine diphosphate ⇌ CO(2) + 2-Hydroxyethyl-ThPP  (intracellular)
   Genes: Marme_2041 or Marme_1197 or Marme_1198 or Marme_0067 or Marme_1515 or Marme_2042 or MetaCyc_GCPW_2094_MONOMER

6. ATP:oxaloacetate carboxy-lyase (transphosphorylating;phosphoenolpyruvate-forming), EC 4.1.1.49
   CO(2) + ADP + phosphoenolpyruvate ⇌ ATP + oxaloacetate  (intracellular)
   Genes: Marme_3304 or Marme_1124 or MetaCyc_GCPW_3391_MONOMER

7. acetyl-CoA:oxaloacetate C-acetyltransferase (thioester-hydrolysing), EC 2.3.3.1, 2.3.3.3, 4.1.3.7
   H2O + acetyl-CoA(4-) + oxaloacetate ⇌ H(+) + CoA + citrate  (intracellular)
   Genes: Marme_1508 or MetaCyc_GCPW_1540_MONOMER

8. citrate hydro-lyase (cis-aconitate-forming), EC 4.2.1.3, 4.2.1.4
   H2O + cis-aconitate(3-) ⇌ citrate  (intracellular)
   Genes: Marme_2269 or MetaCyc_GCPW_2323_MONOMER

9. acetyl-CoA:oxaloacetate C-acetyltransferase [(pro-S)-carboxymethyl-forming, ADP-phosphorylating], EC 2.3.3.8, 4.1.3.6
   CoA + citrate + ATP ⇌ acetyl-CoA(4-) + oxaloacetate + ADP + phosphate  (intracellular)
   Genes: Marme_1508

10. acetyl-CoA:enzyme N6-(dihydrolipoyl)lysine S-acetyltransferase, EC 2.3.1.12
   dihydrolipoylprotein + acetyl-CoA(4-) ⇌ CoA + [Dihydrolipoyllysine-residue acetyltransferase] S-acetyldihydrolipoyllysine  (intracellular)
   Genes: Marme_2042 or Marme_0067 or Marme_1515 or Marme_2041

11. pyruvate:ferredoxin 2-oxidoreductase (CoA-acetylating), EC 1.2.7.-, 1.2.7.1
   H(+) + CO(2) + reduced ferredoxin + acetyl-CoA(4-) ⇌ CoA + oxidized ferredoxin + pyruvate  (intracellular)
   Genes: Marme_0067 or Marme_1515 or Marme_2041 or Marme_2042

12. 2-oxoglutarate:ferredoxin oxidoreductase (decarboxylating), EC 1.2.7.3
   2 H(+) + CO(2) + 2 reduced ferredoxin + succinyl-CoA(5-) ⇌ CoA + 2 oxidized ferredoxin + 2-oxoglutarate  (intracellular)
   Genes: Marme_0067 or Marme_1513 or Marme_1514 or Marme_1515

13. Isocitrate:NAD+ oxidoreductase (decarboxylating), EC 1.1.1.286, 1.1.1.41
   NAD(+) + isocitrate(3-) ⇌ NADH(2-) + CO(2) + 2-oxoglutarate  (intracellular)
   Genes: Marme_1336

14. GTP:oxaloacetate carboxy-lyase (adding GTP;phosphoenolpyruvate-forming), EC 4.1.1.32
   H(+) + oxaloacetate + GTP ⇌ CO(2) + GDP(2-) + phosphoenolpyruvate  (intracellular)
   Genes: Marme_1124 or Marme_3304

15. ITP:oxaloacetate carboxy-lyase (adding ITP; phosphoenolpyruvate-forming), EC 4.1.1.32, 4.1.1.49
   H(+) + CO(2) + phosphoenolpyruvate + IDP ⇌ ITP(3-) + oxaloacetate  (intracellular)
   Genes: Marme_1124 or Marme_3304

16. Succinate:CoA ligase (IDP-forming), EC 6.2.1.4
   H(+) + phosphate + IDP + succinyl-CoA(5-) ⇌ CoA + succinate(2-) + ITP(3-)  (intracellular)
   Genes: Marme_1516 or Marme_1517

17. Succinate:CoA ligase (ADP-forming), EC 6.2.1.4, 6.2.1.5
   ADP + phosphate + succinyl-CoA(5-) ⇌ CoA + succinate(2-) + ATP  (intracellular)
   Genes: Marme_1516 or Marme_1517

18. Succinate:CoA ligase (GDP-forming), EC 6.2.1.4
   H(+) + CoA + succinate(2-) + GTP ⇌ GDP(2-) + phosphate + succinyl-CoA(5-)  (intracellular)
   Genes: Marme_1516 or Marme_1517

19. succinyl-CoA:enzyme N6-(dihydrolipoyl)lysine S-succinyltransferase, EC 2.3.1.61
   dihydrolipoylprotein + succinyl-CoA(5-) ⇌ CoA + [Dihydrolipoyllysine-residue succinyltransferase] S-succinyldihydrolipoyllysine  (intracellular)
   Genes: Marme_1514 or Marme_0067 or Marme_1513 or Marme_1515

20. Succinate:ubiquinone oxidoreductase, EC 1.3.5.1
   succinate(2-) + Ubiquinone ⇌ Ubiquinol + fumarate(2-)  (intracellular)
   Genes: Marme_0214 or Marme_1510 or Marme_1511 or Marme_1512

21. (S)-malate hydro-lyase (fumarate-forming), EC 4.2.1.2
   H2O + fumarate(2-) ⇌ (S)-malate  (intracellular)
   Genes: Marme_2534 or Marme_3401 or MetaCyc_GCPW_2598_MONOMER or MetaCyc_GCPW_3488_MONOMER

22. (S)-malate:NAD+ oxidoreductase, EC 1.1.1.299, 1.1.1.37, 1.1.1.38
   H(+) + NADH(2-) + oxaloacetate ⇌ NAD(+) + (S)-malate  (intracellular)

23. enzyme N6-(dihydrolipoyl)lysine:NAD+ oxidoreductase, EC 1.8.1.4
   H(+) + NADH(2-) + Enzyme N6-(lipoyl)lysine ⇌ dihydrolipoylprotein + NAD(+)  (intracellular)
   Genes: Marme_0067 or Marme_1515 or Marme_1513 or Marme_1514 or Marme_2041 or Marme_2042

24. Pyruvate:carbon-dioxide ligase (ADP-forming), EC 6.4.1.1
   pyruvate + ATP + bicarbonate ⇌ H(+) + oxaloacetate + ADP + phosphate  (intracellular)
   Genes: Marme_0754 or Marme_0755 or Marme_0756 or MetaCyc_GCPW_3170_MONOMER

25. Isocitrate:NADP+ oxidoreductase, EC 1.1.1.42
   H(+) + oxalatosuccinate(3-) + NADPH ⇌ NADP(+) + isocitrate(3-)  (intracellular)
   Genes: Marme_1336

26. isocitrate hydro-lyase (cis-aconitate-forming), EC 4.2.1.3
   H2O + cis-aconitate(3-) ⇌ isocitrate(3-)  (intracellular)
   Genes: Marme_2269

Genes: Marme_2041, Marme_1197, Marme_1198, Marme_0067, Marme_1515, Marme_2042, MetaCyc_GCPW_2094_MONOMER, Marme_1513, Marme_1514, Marme_3304, Marme_1124, MetaCyc_GCPW_3391_MONOMER, Marme_1516, Marme_1517, Marme_1336, MetaCyc_GCPW_1368_MONOMER, Marme_2534, Marme_3401, MetaCyc_GCPW_2598_MONOMER, MetaCyc_GCPW_3488_MONOMER, Marme_2269, MetaCyc_GCPW_2323_MONOMER, Marme_1508, MetaCyc_GCPW_1540_MONOMER, Marme_0754, Marme_0755, Marme_0756, MetaCyc_GCPW_3170_MONOMER, Marme_0214, Marme_1510, Marme_1511, Marme_1512